One subsystem of Serinicoccus-marinus (paromita98/RECONSTRUCTION-OF-GENOME-SCALE-METABOLIC-MODEL), a genome-scale metabolic model of Serinicoccus marinus: 10 reactions and 7 genes.

reaction | equation | compartment | EC | gene rule | PMID
ATP phosphohydrolase (protein-secreting) | H2O + ATP -> Phosphate + H+ + ADP | cytosol | 7.1.2.2, 3.6.3.14 | (NZ_CP043808_1_647474_649036 and NZ_CP043808_1_650103_651554) or NZ_CP043808_1_1488991_1490535 | -
Maltose-ABC transport | H2O [cytosol] + ATP [cytosol] + Maltose [extracellular space] -> Phosphate [cytosol] + H+ [cytosol] + Maltose [cytosol] + ADP [cytosol] | several | 3.6.3.18, 3.6.3.19, 3.A.1.1.- | NZ_CP043808_1_1165435_1164200 or NZ_CP043808_1_2752308_2750851 or NZ_CP043808_1_3157216_3156023 | -
gamma-amylase (exo, acting on n=27 starch) | starch (n=27, 3xalpha1-6, 23xalpha1-4)-e0 + 26 H2O -> 27 D-Glucose | extracellular space | 3.2.1.3 | - | -
Pullulanase (exo, acting on n27-Starch with 3 alpha1-4 bonds) | starch (n=27, 3xalpha1-6, 23xalpha1-4)-e0 + 3 H2O -> Maltotridecaose-e0 + Maltooctaose-e0 + 2 Amylotriose | extracellular space | 3.2.1.41, 3.2.1.69 | NZ_CP043808_1_2478225_2475622 | -
gamma-amylase (exo, acting on Maltooctaose) | 7 H2O + Maltooctaose-e0 -> 8 D-Glucose | extracellular space | 3.2.1.3 | - | -
gamma-amylase (exo, acting on maltotridecaose) | 12 H2O + Maltotridecaose-e0 -> 13 D-Glucose | extracellular space | 3.2.1.3 | - | -
Pullulanase (exo, acting on n19-Starch with 3 alpha1-4 bonds) | 3 H2O + starch (n=19, 3xalpha1-6, 15xalpha1-4)-e0 -> 2 D-Glucose + Maltoundecaose-e0 + Maltohexaose-e0 | extracellular space | 3.2.1.41, 3.2.1.69 | NZ_CP043808_1_2478225_2475622 | -
gamma-amylase (exo, acting on Maltoundecaose) | 10 H2O + Maltoundecaose-e0 -> 11 D-Glucose | extracellular space | 3.2.1.3 | - | -
gamma-amylase (exo, acting on Maltohexaose) | 5 H2O + Maltohexaose-e0 -> 6 D-Glucose | extracellular space | 3.2.1.3 | - | -
gamma-amylase (exo, acting on n=19 starch) | 18 H2O + starch (n=19, 3xalpha1-6, 15xalpha1-4)-e0 -> 19 D-Glucose | extracellular space | 3.2.1.3 | - | -

Genes: NZ_CP043808_1_647474_649036, NZ_CP043808_1_650103_651554, NZ_CP043808_1_1488991_1490535, NZ_CP043808_1_1165435_1164200, NZ_CP043808_1_2752308_2750851, NZ_CP043808_1_3157216_3156023, NZ_CP043808_1_2478225_2475622

Subsystem: EXC-STARCH-N27